BiGGr 562_50948, a genome-scale metabolic model of Escherichia coli (genome 562.50948): subsystems with one or two reactions
The model file names no subsystems; reactions are grouped by the subsystem or pathway that their identifiers have in BiGG, VMH, KEGG or MetaCyc, so a group may be only a fragment of its pathway.

Inorganic polyphosphates metabolism
- water + diphosphate(3-) → hydron + 2 hydrogenphosphate in the cytosol. inorganic diphosphatase, encoded by LGEPGJDI_01079 or LGEPGJDI_01291 or LGEPGJDI_04033 or DOGFJJGP_04032.

Vitamins & Cofactor Biosynthesis
- (S)-malate(2-) + NAD(1-) ⇌ hydron + NADH(2-) + oxaloacetate(2-) in the cytosol. malate dehydrogenase (EC 1.1.1.299, 1.1.1.37), encoded by LGEPGJDI_00475.

Nicotinate and nicotinamide metabolism
- water + NAD(1-) → adenosine 5'-monophosphate(2-) + 2 hydron + NMN(-) in the cytosol. NAD diphosphatase (EC 3.6.1.22, 3.6.1.9), encoded by LGEPGJDI_04288 or LGEPGJDI_01375.

Cell Wall/Membrane/Envelope Metabolism
- phosphonatoenolpyruvate + UDP-N-acetyl-alpha-D-glucosamine(2-) → hydrogenphosphate + UDP-N-acetyl-3-O-(1-carboxylatovinyl)-alpha-D-glucosamine(3-) in the cytosol. UDP-N-acetylglucosamine 1-carboxyvinyltransferase, encoded by LGEPGJDI_00527.

Folate biosynthesis
- 2-amino-6-(hydroxymethyl)-7,8-dihydropteridin-4-ol + ATP(4-) → (2-amino-4-hydroxy-7,8-dihydropteridin-6-yl)methyl diphosphate(3-) + adenosine 5'-monophosphate(2-) + hydron in the cytosol. 6-hydroxymethyl-dihydropterin pyrophosphokinase, encoded by LGEPGJDI_03723.

Nucleotides and nucleic acids
- 2 water + dioxygen + 7H-purine-2,6,8-triol → 1-(5-hydroxy-2-oxo-2,3-dihydroimidazol-4-yl)urea + carbon dioxide + hydrogen peroxide in the cytosol. uricase (EC 1.7.3.3), no gene assigned.

Carbohydrate Metabolism
- ATP(4-) + D-tagatopyranose 1-phosphate(2-) → ADP(3-) + hydron + D-tagatofuranose 1,6-bisphosphate(4-) in the cytosol. Phosphofructokinase, encoded by LGEPGJDI_04367.

Pyrimidine metabolism
- L-aspartate(1-) + carbamoyl phosphate(2-) → N-carbamoyl-L-aspartate(2-) + hydron + hydrogenphosphate in the cytosol. aspartate carbamoyltransferase (EC 2.1.3.2), encoded by (LGEPGJDI_04016 and LGEPGJDI_04015) or (LGEPGJDI_04015 and DOGFJJGP_04014) or DOGFJJGP_04014.

Amino Acid Metabolism
- water + O-phosphonato-L-homoserine(2-) → hydrogenphosphate + L-threonine zwitterion in the cytosol. threonine synthase, encoded by LGEPGJDI_03861.
- water + L-histidinol phosphate(1-) → L-histidinol(1+) + hydrogenphosphate in the cytosol. histidinol-phosphatase, encoded by LGEPGJDI_01813.

Glycine, serine and threonine metabolism
- betaine aldehyde + water + NAD(1-) → glycine betaine + 2 hydron + NADH(2-) in the cytosol. betaine-aldehyde dehydrogenase (EC 1.2.1.8), encoded by LGEPGJDI_03547.

Alternate Carbon and Nitrogen source, Amines and Polyamines Metabolism
- betaine aldehyde + water + NADP(3-) → glycine betaine + 2 hydron + NADPH(4-) in the cytosol. betaine-aldehyde dehydrogenase (EC 1.2.1.8), encoded by LGEPGJDI_03547.

Galactose metabolism
- water + melibiose → alpha-D-galactose + D-glucopyranose in the cytosol. a-galactosidase (melibiose) (EC 3.2.1.20, 3.2.1.22), encoded by LGEPGJDI_04150.

Amino acids and related molecules
- water + 1-(5-phosphonato-beta-D-ribosyl)-5'-AMP(4-) → 1-(5-phospho-beta-D-ribosyl)-5-[(5-phospho-beta-D-ribosylamino)methylideneamino]imidazole-4-carboxamide(4-) in the cytosol. phosphoribosyl-AMP cyclohydrolase (EC 3.5.4.19), encoded by LGEPGJDI_01809.

ROS Detoxification
- 2 hydrogen peroxide → 2 water + dioxygen in the cytosol. catalase (EC 1.11.1.21, 1.11.1.6), encoded by LGEPGJDI_02156 or LGEPGJDI_04341.

Other Amino Acid Metabolism
- choline + NAD(1-) → betaine aldehyde + hydron + NADH(2-) in the cytosol. choline dehydrogenase (EC 1.1.1, 1.1.1.1), encoded by DOGFJJGP_03548.

Carbohydrates and related molecules
- ATP(4-) + D-gluconate → 6-phosphonatooxy-D-gluconate + ADP(3-) + hydron in the cytosol. gluconokinase (EC 2.7.1.12), encoded by DOGFJJGP_00278.
- 2-hydroxy-3-oxopropanoate + hydron + NADH(2-) ⇌ D-glycerate + NAD(1-) in the cytosol. tartronate semialdehyde reductase (EC 1.1.1, 1.1.1.60), encoded by LGEPGJDI_03356 or LGEPGJDI_00596.

Alternate Carbon
- trans-aconitate(3-) + (S)-S-adenosyl-L-methionine → (2E)-3-(methoxycarbonyl)pent-2-enedioate(2-) + S-adenosyl-L-homocysteine zwitterion in the cytosol. Trans-aconitate methyltransferase (EC 2.1.1.144), encoded by LGEPGJDI_02338.
- trans-aconitate(3-) ⇌ cis-aconitate(3-) in the cytosol. aconitate isomerase (spontaneous) (EC 5.3.3.7), spontaneous (no gene).

Biomass and maintenance functions
- ATP(4-) + water → ADP(3-) + hydron + hydrogenphosphate in the cytosol. ATP maintenance requirement (EC 3.6.1.15, 3.6.1.3, 3.6.1.5), no gene assigned.

Benzoate degradation
- coenzyme A(4-) + 3-oxoadipyl-CoA(5-) → acetyl-CoA(4-) + succinyl-CoA(5-) in the cytosol. 3-oxoadipyl-CoA thiolase (EC 2.3.1.16, 2.3.1.174), encoded by LGEPGJDI_02462.

Glutathione metabolism
- 2 glutathionate(1-) + hydrogen peroxide → glutathione disulfide(2-) + 2 water in the cytosol. glutathione peridoxase (EC 1.11.1.9), encoded by DOGFJJGP_01312.

Vitamin B6 metabolism
- NADP(3-) + pyridoxine → hydron + NADPH(4-) + pyridoxal in the cytosol. Pyridoxine:NADP+4-oxidoreductase (EC 1.1.1.65), encoded by DOGFJJGP_02454.